Nitrogen metabolism in Afipia birgiae 34632
Subsystem of AGORA 1.03 Afipia birgiae 34632, a genome-scale metabolic model of Afipia birgiae 34632. It holds 9 reactions and 17 genes.

1. Ferredoxin--nitrite reductase (EC 1.7.7.1)
   6 Oxidized ferredoxin + 4 H2O + 2 Ammonium <-> 6 Reduced ferredoxin + 4 H+ + 2 Nitrite  (cytosol)
   Genes: g.25402.CDS.1777

2. Nitrogen:(NAD) oxidoreductase (N2O-forming)
   H+ + Nitrous oxide + NADH -> H2O + Nitrogen + NAD+  (cytosol)
   Genes: g.25402.CDS.3587

3. Nitrous-oxide reductase (Menaquinol)
   Nitrous oxide [extracellular space] + Ubiquinol-8 [cytosol] -> H2O [extracellular space] + Nitrogen [extracellular space] + Ubiquinone-8 [cytosol]
   Genes: 1197906.5.peg.3707 and 1197906.5.peg.3708 and 1197906.5.peg.3709 and 1197906.5.peg.3710 and 1197906.5.peg.3711 and 1197906.5.peg.3712

4. Nitrate reductase (Ubiquinol-8)
   2 H+ [cytosol] + Nitrate [cytosol] + Ubiquinol-8 [cytosol] -> H2O [cytosol] + 2 H+ [extracellular space] + Nitrite [cytosol] + Ubiquinone-8 [cytosol]
   Genes: 1197906.5.peg.3734 and 1197906.5.peg.3735 and 1197906.5.peg.3736 and 1197906.5.peg.3737

5. Nitrate reductase (Menaquinol-8)
   2 H+ [cytosol] + Menaquinol 8 [cytosol] + Nitrate [cytosol] -> H2O [cytosol] + 2 H+ [extracellular space] + Menaquinone 8 [cytosol] + Nitrite [cytosol]
   Genes: 1197906.5.peg.3734 and 1197906.5.peg.3735 and 1197906.5.peg.3736 and 1197906.5.peg.3737

6. Respiratory nitrate reductase, periplasmic (Menaquinol)
   Menaquinol 8 [cytosol] + Nitrate [extracellular space] -> H2O [extracellular space] + Menaquinone 8 [cytosol] + Nitrite [extracellular space]
   Genes: 1197906.5.peg.767 and 1197906.5.peg.768 and 1197906.5.peg.769

7. Respiratory nitrate reductase, periplasmic (Ubiquinol)
   Nitrate [extracellular space] + Ubiquinol-8 [cytosol] -> H2O [extracellular space] + Nitrite [extracellular space] + Ubiquinone-8 [cytosol]
   Genes: 1197906.5.peg.767 and 1197906.5.peg.768 and 1197906.5.peg.769

8. nitrate reductase NADH
   H+ + NADH + Nitrate -> H2O + NAD+ + Nitrite  (cytosol)
   Genes: 1197906.5.peg.1982 and 1197906.5.peg.1984

9. nitrate reductase NADPH
   H+ + NADPH + Nitrate -> H2O + NADP+ + Nitrite  (cytosol)
   Genes: 1197906.5.peg.1982 and 1197906.5.peg.1984